Peptidoglycan biosynthesis in Limosilactobacillus reuteri
Subsystem of Lactobacillus reuteri strain 484_39 (Tjmoutinho/Lactobacillus), a genome-scale metabolic model of Limosilactobacillus reuteri. It holds 7 reactions and 4 genes.
The model file names no subsystems; reactions are grouped by the subsystem or pathway that their identifiers have in BiGG, VMH, KEGG or MetaCyc, so a group may be only a fragment of its pathway.

reaction | equation | compartment | EC | gene rule | PMID
rxn02009_c: UDP-N-acetylmuramoyl-L-alanyl-D-glutamate:L-lysine gamma-ligase (ADP-forming) | ATP + L-Lysine + UDP-N-acetylmuramoyl-L-alanyl-D-glutamate <=> ADP + Phosphate + H+ + UDP-N-acetylmuramoyl-L-alanyl-D-glutamyl-L-lysine | cytosol | 6.3.2.7 | 1598_._178_._peg_._1938 | -
rxn03901_c: Undecaprenyl-diphosphate phosphohydrolase | H2O + Bactoprenyl diphosphate => Phosphate + 2 H+ + Undecaprenylphosphate | cytosol | 3.6.1.27 | - | -
rxn03903_c: UDPMurAc(oyl-L-Ala-D-gamma-Glu-L-Lys-D-Ala-D-Ala):undecaprenyl-phosphate phospho-N-acetylmuramoyl-pentapeptide-transferase | Undecaprenylphosphate + UDPMurAc(oyl-L-Ala-D-gamma-Glu-L-Lys-D-Ala-D-Ala) <=> UMP + MurAc(oyl-L-Ala-D-gamma-Glu-L-Lys-D-Ala-D-Ala)-diphospho- undecaprenol | cytosol | 2.7.8.13 | 1598_._178_._peg_._1111 | -
rxn03904_c: UDP-N-acetylmuramoyl-L-alanyl-gamma-D-glutamyl-meso-2,6-diaminopimeloyl-D-alanyl-D-alanine:undecaprenyl-phosphate phospho-N-acetylmuramoyl-pentapeptide-transferase | Undecaprenylphosphate + UDP-N-acetylmuramoyl-L-alanyl-D-glutamyl-6-carboxy-L-lysyl-D-alanyl- D-alanine <=> UMP + Undecaprenyl-diphospho-N-acetylmuramoyl-L-alanyl-D-glutamyl-meso-2-6-diaminopimeloyl-D-alanyl-D-alanine | cytosol | 2.7.8.13 | 1598_._178_._peg_._1111 | -
rxn03408_c: UDP-N-acetyl-D-glucosamine:undecaprenyl-diphospho-N-acetylmuramoyl-L-alanyl-gamma-D-glutamyl-meso-2,6-diaminopimeloyl-D-alanyl-D-alanine 4-beta-N-acetylglucosaminlytransferase | UDP-N-acetylglucosamine + Undecaprenyl-diphospho-N-acetylmuramoyl-L-alanyl-D-glutamyl-meso-2-6-diaminopimeloyl-D-alanyl-D-alanine <=> UDP + Undecaprenyl-diphospho-N-acetylmuramoyl--N-acetylglucosamine-L-ala-D-glu-meso-2-6-diaminopimeloyl-D-ala-D-ala | cytosol | 2.4.1.227 | 1598_._178_._peg_._1109 | -
rxn03933_c: UDP-N-acetyl-D-glucosamine:N-acetyl-alpha-D-muramyl(oyl-L-Ala-gamma-D-Glu-L-Lys-D-Ala-D-Ala)-diphosphoundecaprenol 4-beta-N-acetylglucosaminlytransferase | UDP-N-acetylglucosamine + MurAc(oyl-L-Ala-D-gamma-Glu-L-Lys-D-Ala-D-Ala)-diphospho- undecaprenol <=> UDP + Undecaprenyl-diphospho-N-acetylmuramoyl-(N-acetylglucosamine)-L-alanyl-gamma-D-glutamyl-L-lysyl-D-alanyl-D-alanine | cytosol | 2.4.1.227 | 1598_._178_._peg_._1109 | -
rxn03407_c: Undecaprenyl-diphospho-N-acetylmuramoyl-(N-acetylglucosamine)-L-alanyl-gamma-D-glutamyl-L-lysyl-D-alanyl-D-alanine:ammonia ligase (ADP-forming) | ATP + NH3 + Undecaprenyl-diphospho-N-acetylmuramoyl-(N-acetylglucosamine)-L-alanyl-gamma-D-glutamyl-L-lysyl-D-alanyl-D-alanine => ADP + Phosphate + H+ + Undecaprenyl-diphospho-N-acetylmuramoyl-(N-acetylglucosamine)-L-alanyl-D-isoglutaminyl-L-lysyl-D-alanyl-D-alanine | cytosol | 6.3.5.- | 1598_._178_._peg_._1931 | -

Genes: 1598_._178_._peg_._1109, 1598_._178_._peg_._1111, 1598_._178_._peg_._1938, 1598_._178_._peg_._1931